ML_bin_26_pep (JianfengLiu1/Biohydrogen_GEMs_iMeta): Amino Acid Metabolism
Organism: an organism or community that the file does not name
29 reactions and 5 genes.
The model file names no subsystems; reactions are grouped by the subsystem or pathway that their identifiers have in BiGG, VMH, KEGG or MetaCyc, so a group may be only a fragment of its pathway.

1. Aminopeptidase
   Gly asn L + H2O <=> L-Asparagine + Glycine  (cytosol)
   Genes: ML_bin_26_GM002435

2. Aminopeptidase
   Gly asp L + H2O <=> L-Aspartate + Glycine  (cytosol)
   Genes: ML_bin_26_GM002435

3. Aminopeptidase
   Ala L asp L + H2O <=> L-Alanine + L-Aspartate  (cytosol)
   Genes: ML_bin_26_GM002435

4. Aminopeptidase
   Ala-Gln + H2O <=> L-Alanine + L-Glutamine  (cytosol)
   Genes: ML_bin_26_GM002435

5. Aminopeptidase
   H2O + H+ + Met L ala L C8H16N2O3S <=> L-Alanine + L-Methionine  (cytosol)
   Genes: ML_bin_26_GM002435

6. Aminopeptidase
   Ala-L-Thr-L + H2O <=> L-Alanine + L-Threonine  (cytosol)
   Genes: ML_bin_26_GM002435

7. Aminopeptidase
   L-alanylglycine + H2O <=> L-Alanine + Glycine  (cytosol)
   Genes: ML_bin_26_GM002435

8. Aminopeptidase
   Ala L glu L + H2O <=> L-Alanine + L-Glutamate  (cytosol)
   Genes: ML_bin_26_GM002435

9. Aminopeptidase
   Ala-Leu + H2O <=> L-Alanine + L-Leucine  (cytosol)
   Genes: ML_bin_26_GM002435

10. Aminopeptidase
   Ala-His + H2O <=> L-Alanine + L-Histidine  (cytosol)
   Genes: ML_bin_26_GM002435

11. Gly-Leu aminopeptidase
   Gly-Leu + H2O <=> Glycine + L-Leucine + H+  (cytosol)
   Genes: ML_bin_26_GM002435

12. Aminopeptidase
   Gly glu L + H2O <=> L-Glutamate + Glycine  (cytosol)
   Genes: ML_bin_26_GM002435

13. Ornithine transacetylase, EC 2.3.1.35
   N2-Acetyl-L-ornithine + L-Glutamate <=> N-Acetyl-L-glutamate + Ornithine  (cytosol)
   Genes: ML_bin_26_GM002252

14. Aminopeptidase
   Gly-Met + H2O <=> Glycine + L-Methionine  (cytosol)
   Genes: ML_bin_26_GM002435

15. Gly-Cys aminopeptidase
   Gly-Cys + H2O <=> L-Cysteine + Glycine + H+  (cytosol)
   Genes: ML_bin_26_GM002435

16. Gly-Phe aminopeptidase
   Gly-Phe + H2O <=> Glycine + L-Phenylalanine + H+  (cytosol)
   Genes: ML_bin_26_GM002435

17. Gly-Try aminopeptidase
   Gly-Tyr + H2O <=> Glycine + L-Tyrosine + H+  (cytosol)
   Genes: ML_bin_26_GM002435

18. Phospho-threonine phosphatase
   H2O + L-Threonine O-3-phosphate <=> Phosphate + L-Threonine  (cytosol)
   Genes: ML_bin_26_GM001014

19. Carbamoyl-phosphate synthase (glutamine-hydrolysing)
   2 ATP + L-Glutamine + H2O + Bicarbonate => 2 ADP + Carbamoyl phosphate + L-Glutamate + 2 H+ + Phosphate  (cytosol)
   Genes: ML_bin_26_GM000474

20. Aminopeptidase
   Gly pro L C7H12N2O3 + H2O => Glycine + H+ + L-Proline  (cytosol)
   Genes: ML_bin_26_GM002435

21. Aminopeptidase
   H2O + Proline-histidine-glutamine tripeptide => L-Glutamate + L-Histidine + L-Proline  (cytosol)
   Genes: ML_bin_26_GM002435

22. Aminopeptidase
   H2O + Lysine-glutamine-glycine tripeptide => L-Glutamate + Glycine + L-Lysine  (cytosol)
   Genes: ML_bin_26_GM002435

23. Aminopeptidase
   Glycine-glycine-glutamine tripeptide + H2O => L-Glutamine + 2 Glycine  (cytosol)
   Genes: ML_bin_26_GM002435

24. Aminopeptidase
   H2O + Serine-glutamine-glycine tripeptide => L-Glutamate + Glycine + L-Serine  (cytosol)
   Genes: ML_bin_26_GM002435

25. LL-diaminopimelate aminotransferase, EC 2.6.1.83
   LL-2,6-Diaminoheptanedioate + 2-Oxoglutarate => L-Glutamate + H2O + H+ + 2,3,4,5-Tetrahydrodipicolinate  (cytosol)
   Genes: ML_bin_26_GM002175

26. Isobutyryl phosphotransacetylase
   Isobutyryl-CoA + Phosphate => CoA + Isobutyryl phosphate  (cytosol)

27. Isobutyryl p acyl kinase
   ADP + Isobutyryl phosphate => 2 methylpropanoic acid + ATP  (cytosol)

28. 2 methylpropanoic acid transport H symport
   2 methylpropanoic acid [cytosol] + H+ [cytosol] <=> 2 methylpropanoic acid [extracellular space] + H+ [extracellular space]

29. Phosphoserine:homoserine phosphotransferase
   L-Homoserine + O-Phospho-L-serine => O-Phospho-L-homoserine + L-Serine  (cytosol)

Genes: ML_bin_26_GM002435, ML_bin_26_GM000474, ML_bin_26_GM002175, ML_bin_26_GM002252, ML_bin_26_GM001014